ecModel_batch (SysBioChalmers/EnzymeConstrained_humanModels): Valine, leucine, and isoleucine metabolism
Organism: Homo sapiens
93 reactions and 40 genes.

1. (No1)
   AKG [cytosol] + valine [cytosol] + 2.2474e-07 prot_P54687 [extracellular] => 3-methyl-2-oxobutyrate [cytosol] + glutamate [cytosol]
   Genes: BCAT1

2. Formation of 2-Hydroxy-Isovalerate (arm)
   3-methyl-2-oxobutyrate + H+ + NADH => pmet_2HIVc  (cytosol)
   Genes: (LDHB and LDHA) or LDHB or LDHA or UEVLD or LDHC

3. Formation of 2-Hydroxy-Isovalerate (No1)
   1.0415e-06 prot_P07195 [extracellular] + 1.0415e-06 prot_P00338 [extracellular] + pmet_2HIVc [cytosol] => NAD+ [cytosol] + 2-Hydroxy-Isovalerate [cytosol]
   Genes: LDHB and LDHA

4. Formation of 2-Hydroxy-Isovalerate (reversible) (arm)
   NAD+ + 2-Hydroxy-Isovalerate => pmet_2HIVc_REV  (cytosol)
   Genes: (LDHB and LDHA) or LDHB or LDHA or UEVLD or LDHC

5. Formation of 2-Hydroxy-Isovalerate (reversible) (No1)
   4.6296e-06 prot_P07195 [extracellular] + 4.6296e-06 prot_P00338 [extracellular] + pmet_2HIVc_REV [cytosol] => 3-methyl-2-oxobutyrate [cytosol] + H+ [cytosol] + NADH [cytosol]
   Genes: LDHB and LDHA

6. Formation of 2-Hydroxy-Isovalerate (reversible) (No2)
   4.6296e-06 prot_P07195 [extracellular] + pmet_2HIVc_REV [cytosol] => 3-methyl-2-oxobutyrate [cytosol] + H+ [cytosol] + NADH [cytosol]
   Genes: LDHB

7. Formation of 2-Hydroxy-Isovalerate (reversible) (No3)
   4.6296e-06 prot_P00338 [extracellular] + pmet_2HIVc_REV [cytosol] => 3-methyl-2-oxobutyrate [cytosol] + H+ [cytosol] + NADH [cytosol]
   Genes: LDHA

8. Formation of 2-Hydroxy-Isovalerate (reversible) (No4)
   4.6296e-06 prot_Q8IX04 [extracellular] + pmet_2HIVc_REV [cytosol] => 3-methyl-2-oxobutyrate [cytosol] + H+ [cytosol] + NADH [cytosol]
   Genes: UEVLD

9. Formation of 2-Hydroxy-Isovalerate (reversible) (No5)
   4.6296e-06 prot_P07864 [extracellular] + pmet_2HIVc_REV [cytosol] => 3-methyl-2-oxobutyrate [cytosol] + H+ [cytosol] + NADH [cytosol]
   Genes: LDHC

10. Formation of 2-Hydroxy-Isovalerate (No2)
   1.0415e-06 prot_P07195 [extracellular] + pmet_2HIVc [cytosol] => NAD+ [cytosol] + 2-Hydroxy-Isovalerate [cytosol]
   Genes: LDHB

11. Formation of 2-Hydroxy-Isovalerate (No3)
   1.0415e-06 prot_P00338 [extracellular] + pmet_2HIVc [cytosol] => NAD+ [cytosol] + 2-Hydroxy-Isovalerate [cytosol]
   Genes: LDHA

12. Formation of 2-Hydroxy-Isovalerate (No4)
   1.0415e-06 prot_Q8IX04 [extracellular] + pmet_2HIVc [cytosol] => NAD+ [cytosol] + 2-Hydroxy-Isovalerate [cytosol]
   Genes: UEVLD

13. Formation of 2-Hydroxy-Isovalerate (No5)
   1.0415e-06 prot_P07864 [extracellular] + pmet_2HIVc [cytosol] => NAD+ [cytosol] + 2-Hydroxy-Isovalerate [cytosol]
   Genes: LDHC

14. (No1)
   AKG [mitochondria] + valine [mitochondria] + 2.2474e-07 prot_O15382 [extracellular] => 3-methyl-2-oxobutyrate [mitochondria] + glutamate [mitochondria]
   Genes: BCAT2

15. (No1)
   3-methyl-2-oxobutyrate [mitochondria] + CoA [mitochondria] + NAD+ [mitochondria] + 2.9551e-05 prot_P12694 [extracellular] + 2.9551e-05 prot_P21953 [extracellular] + 2.9551e-05 prot_Q6ZNR0 [extracellular] => CO2 [mitochondria] + isobutyryl-CoA [mitochondria] + NADH [mitochondria]
   Genes: BCKDHB and TMEM91 and BCKDHA

16. (arm)
   isobutyryl-CoA + ubiquinone => pmet_HMR_3751  (mitochondria)
   Genes: ACADS or ACADSB

17. (No1)
   6.825e-06 prot_P16219 [extracellular] + pmet_HMR_3751 [mitochondria] => methacrylyl-CoA [mitochondria] + ubiquinol [mitochondria]
   Genes: ACADS

18. (No1)
   H2O [mitochondria] + methacrylyl-CoA [mitochondria] + 4.9017e-08 prot_P30084 [extracellular] + 4.9017e-08 prot_P40939 [extracellular] + 4.9017e-08 prot_Q08426 [extracellular] => 3-hydroxyisobutyryl-CoA [mitochondria]
   Genes: HADHA and EHHADH and ECHS1

19. (No1)
   3-hydroxyisobutyryl-CoA [mitochondria] + H2O [mitochondria] + 3.1211e-06 prot_Q6NVY1 [extracellular] => 3-hydroxyisobutyrate [mitochondria] + CoA [mitochondria] + H+ [mitochondria]
   Genes: HIBCH

20. (arm)
   3-hydroxyisobutyrate + NAD+ => pmet_HMR_3757  (mitochondria)
   Genes: HSD17B10 or HIBADH or HADH

21. (No1)
   1.5288e-07 prot_Q99714 [extracellular] + pmet_HMR_3757 [mitochondria] => 2-methyl-3-oxopropanoate [mitochondria] + H+ [mitochondria] + NADH [mitochondria]
   Genes: HSD17B10

22. (No1)
   2-methyl-3-oxopropanoate [mitochondria] + CoA [mitochondria] + NAD+ [mitochondria] + 2.2046e-05 prot_Q02252 [extracellular] => (R)-methylmalonyl-CoA [mitochondria] + H+ [mitochondria] + NADH [mitochondria]
   Genes: ALDH6A1

23. (No1)
   (R)-methylmalonyl-CoA [mitochondria] + 7.0323e-05 prot_P22033 [extracellular] => succinyl-CoA [mitochondria]
   Genes: MMUT

24. (No1)
   2-methyl-3-oxopropanoate [mitochondria] + CoA [mitochondria] + NAD+ [mitochondria] + 2.2046e-05 prot_Q02252 [extracellular] => CO2 [mitochondria] + NADH [mitochondria] + propanoyl-CoA [mitochondria]
   Genes: ALDH6A1

25. (No1)
   ATP [mitochondria] + HCO3- [mitochondria] + propanoyl-CoA [mitochondria] + 0.00013889 prot_P05165 [extracellular] + 0.00013889 prot_P05166 [extracellular] => ADP [mitochondria] + H+ [mitochondria] + methylmalonyl-CoA [mitochondria] + Pi [mitochondria]
   Genes: PCCB and PCCA

26. (No1)
   methylmalonyl-CoA [mitochondria] + 1.1574e-06 prot_Q96PE7 [extracellular] => (R)-methylmalonyl-CoA [mitochondria]
   Genes: MCEE

27. (No1)
   H+ [mitochondria] + methylmalonyl-CoA [mitochondria] + 2.0576e-06 prot_O95822 [extracellular] => CO2 [mitochondria] + propanoyl-CoA [mitochondria]
   Genes: MLYCD

28. (No1)
   propanoyl-CoA [mitochondria] + ubiquinone [mitochondria] + 1.4468e-05 prot_P11310 [extracellular] => acrylyl-CoA [mitochondria] + ubiquinol [mitochondria]
   Genes: ACADM

29. (No1)
   AMP [mitochondria] + H+ [mitochondria] + propanoyl-CoA [mitochondria] + 2.9551e-08 prot_Q9NR19 [extracellular] => CoA [mitochondria] + propinol adenylate [mitochondria]
   Genes: ACSS2

30. (reversible) (No1)
   CoA [mitochondria] + propinol adenylate [mitochondria] + 1.917e-06 prot_Q9NR19 [extracellular] => AMP [mitochondria] + H+ [mitochondria] + propanoyl-CoA [mitochondria]
   Genes: ACSS2

31. (arm)
   2-methyl-3-oxopropanoate + H2O + NAD+ => pmet_HMR_3759  (mitochondria)
   Genes: ALDH3A2 or ALDH2 or ALDH1B1 or AOX1 or ALDH9A1 or ALDH7A1

32. (No1)
   7.9365e-05 prot_P51648 [extracellular] + pmet_HMR_3759 [mitochondria] => 2 H+ [mitochondria] + methylmalonate [mitochondria] + NADH [mitochondria]
   Genes: ALDH3A2

33. (No1)
   CoA [mitochondria] + H+ [mitochondria] + methylmalonate [mitochondria] + 2.2046e-05 prot_Q02252 [extracellular] => (R)-methylmalonyl-CoA [mitochondria] + H2O [mitochondria]
   Genes: ALDH6A1

34. (No2)
   7.9365e-05 prot_P05091 [extracellular] + pmet_HMR_3759 [mitochondria] => 2 H+ [mitochondria] + methylmalonate [mitochondria] + NADH [mitochondria]
   Genes: ALDH2

35. (No3)
   7.9365e-05 prot_P30837 [extracellular] + pmet_HMR_3759 [mitochondria] => 2 H+ [mitochondria] + methylmalonate [mitochondria] + NADH [mitochondria]
   Genes: ALDH1B1

36. (No4)
   9.2593e-06 prot_Q06278 [extracellular] + pmet_HMR_3759 [mitochondria] => 2 H+ [mitochondria] + methylmalonate [mitochondria] + NADH [mitochondria]
   Genes: AOX1

37. (No5)
   7.9365e-05 prot_P49189 [extracellular] + pmet_HMR_3759 [mitochondria] => 2 H+ [mitochondria] + methylmalonate [mitochondria] + NADH [mitochondria]
   Genes: ALDH9A1

38. (No6)
   7.9365e-05 prot_P49419 [extracellular] + pmet_HMR_3759 [mitochondria] => 2 H+ [mitochondria] + methylmalonate [mitochondria] + NADH [mitochondria]
   Genes: ALDH7A1

39. (No2)
   pmet_HMR_3757 [mitochondria] + 1.8396e-05 prot_P31937 [extracellular] => 2-methyl-3-oxopropanoate [mitochondria] + H+ [mitochondria] + NADH [mitochondria]
   Genes: HIBADH

40. (No3)
   1.5288e-07 prot_Q16836 [extracellular] + pmet_HMR_3757 [mitochondria] => 2-methyl-3-oxopropanoate [mitochondria] + H+ [mitochondria] + NADH [mitochondria]
   Genes: HADH

41. (No2)
   6.825e-06 prot_P45954 [extracellular] + pmet_HMR_3751 [mitochondria] => methacrylyl-CoA [mitochondria] + ubiquinol [mitochondria]
   Genes: ACADSB

42. (reversible) (No1)
   dihydrolipoamide [mitochondria] + isobutyryl-CoA [mitochondria] + 6.2749e-06 prot_P11182 [extracellular] => CoA [mitochondria] + S-(2-methylpropanoyl)-dihydrolipoamide [mitochondria]
   Genes: DBT

43. (No1)
   CoA [mitochondria] + S-(2-methylpropanoyl)-dihydrolipoamide [mitochondria] + 6.2749e-06 prot_P11182 [extracellular] => dihydrolipoamide [mitochondria] + isobutyryl-CoA [mitochondria]
   Genes: DBT

44. (No1)
   3-methyl-2-oxobutyrate [mitochondria] + H+ [mitochondria] + lipoamide [mitochondria] + 2.9551e-05 prot_P12694 [extracellular] + 2.9551e-05 prot_P21953 [extracellular] + 2.9551e-05 prot_Q6ZNR0 [extracellular] => CO2 [mitochondria] + S-(2-methylpropanoyl)-dihydrolipoamide [mitochondria]
   Genes: BCKDHB and TMEM91 and BCKDHA

45. (No1)
   AKG [cytosol] + isoleucine [cytosol] + 2.2474e-07 prot_P54687 [extracellular] => 2-oxo-3-methylvalerate [cytosol] + glutamate [cytosol]
   Genes: BCAT1

46. Formation of 2-Hydroxy-3-Methyl-Valerate (arm)
   2-oxo-3-methylvalerate + H+ + NADH => pmet_2H3MVc  (cytosol)
   Genes: (LDHB and LDHA) or LDHB or LDHA or UEVLD or LDHC

47. Formation of 2-Hydroxy-3-Methyl-Valerate (No1)
   1.0415e-06 prot_P07195 [extracellular] + 1.0415e-06 prot_P00338 [extracellular] + pmet_2H3MVc [cytosol] => NAD+ [cytosol] + 2-Hydroxy-3-Methyl-Valerate [cytosol]
   Genes: LDHB and LDHA

48. Formation of 2-Hydroxy-3-Methyl-Valerate (reversible) (arm)
   NAD+ + 2-Hydroxy-3-Methyl-Valerate => pmet_2H3MVc_REV  (cytosol)
   Genes: (LDHB and LDHA) or LDHB or LDHA or UEVLD or LDHC

49. Formation of 2-Hydroxy-3-Methyl-Valerate (reversible) (No1)
   4.6296e-06 prot_P07195 [extracellular] + 4.6296e-06 prot_P00338 [extracellular] + pmet_2H3MVc_REV [cytosol] => 2-oxo-3-methylvalerate [cytosol] + H+ [cytosol] + NADH [cytosol]
   Genes: LDHB and LDHA

50. Formation of 2-Hydroxy-3-Methyl-Valerate (reversible) (No2)
   4.6296e-06 prot_P07195 [extracellular] + pmet_2H3MVc_REV [cytosol] => 2-oxo-3-methylvalerate [cytosol] + H+ [cytosol] + NADH [cytosol]
   Genes: LDHB

51. Formation of 2-Hydroxy-3-Methyl-Valerate (reversible) (No3)
   4.6296e-06 prot_P00338 [extracellular] + pmet_2H3MVc_REV [cytosol] => 2-oxo-3-methylvalerate [cytosol] + H+ [cytosol] + NADH [cytosol]
   Genes: LDHA

52. Formation of 2-Hydroxy-3-Methyl-Valerate (reversible) (No4)
   4.6296e-06 prot_Q8IX04 [extracellular] + pmet_2H3MVc_REV [cytosol] => 2-oxo-3-methylvalerate [cytosol] + H+ [cytosol] + NADH [cytosol]
   Genes: UEVLD

53. Formation of 2-Hydroxy-3-Methyl-Valerate (reversible) (No5)
   4.6296e-06 prot_P07864 [extracellular] + pmet_2H3MVc_REV [cytosol] => 2-oxo-3-methylvalerate [cytosol] + H+ [cytosol] + NADH [cytosol]
   Genes: LDHC

54. Formation of 2-Hydroxy-3-Methyl-Valerate (No2)
   1.0415e-06 prot_P07195 [extracellular] + pmet_2H3MVc [cytosol] => NAD+ [cytosol] + 2-Hydroxy-3-Methyl-Valerate [cytosol]
   Genes: LDHB

55. Formation of 2-Hydroxy-3-Methyl-Valerate (No3)
   1.0415e-06 prot_P00338 [extracellular] + pmet_2H3MVc [cytosol] => NAD+ [cytosol] + 2-Hydroxy-3-Methyl-Valerate [cytosol]
   Genes: LDHA

56. Formation of 2-Hydroxy-3-Methyl-Valerate (No4)
   1.0415e-06 prot_Q8IX04 [extracellular] + pmet_2H3MVc [cytosol] => NAD+ [cytosol] + 2-Hydroxy-3-Methyl-Valerate [cytosol]
   Genes: UEVLD

57. Formation of 2-Hydroxy-3-Methyl-Valerate (No5)
   1.0415e-06 prot_P07864 [extracellular] + pmet_2H3MVc [cytosol] => NAD+ [cytosol] + 2-Hydroxy-3-Methyl-Valerate [cytosol]
   Genes: LDHC

58. (No1)
   AKG [mitochondria] + isoleucine [mitochondria] + 2.2474e-07 prot_O15382 [extracellular] => 2-oxo-3-methylvalerate [mitochondria] + glutamate [mitochondria]
   Genes: BCAT2

59. (No1)
   2-oxo-3-methylvalerate [mitochondria] + H+ [mitochondria] + lipoamide [mitochondria] + 2.9551e-05 prot_P12694 [extracellular] + 2.9551e-05 prot_P21953 [extracellular] + 2.9551e-05 prot_Q6ZNR0 [extracellular] => CO2 [mitochondria] + S-(2-methylbutanoyl)-dihydrolipoamide [mitochondria]
   Genes: BCKDHB and TMEM91 and BCKDHA

60. (No1)
   CoA [mitochondria] + S-(2-methylbutanoyl)-dihydrolipoamide [mitochondria] + 6.2749e-06 prot_P11182 [extracellular] => 2-methylbutyryl-CoA [mitochondria] + dihydrolipoamide [mitochondria]
   Genes: DBT

61. (arm)
   2-methylbutyryl-CoA + ubiquinone => pmet_HMR_3783  (mitochondria)
   Genes: ACADS or ACADSB

62. (No1)
   6.825e-06 prot_P16219 [extracellular] + pmet_HMR_3783 [mitochondria] => tiglyl-CoA [mitochondria] + ubiquinol [mitochondria]
   Genes: ACADS

63. (No1)
   H2O [mitochondria] + tiglyl-CoA [mitochondria] + 4.9017e-08 prot_P30084 [extracellular] + 4.9017e-08 prot_P40939 [extracellular] + 4.9017e-08 prot_Q08426 [extracellular] => (S)-3-hydroxy-2-methylbutyryl-CoA [mitochondria]
   Genes: HADHA and EHHADH and ECHS1

64. (arm)
   (S)-3-hydroxy-2-methylbutyryl-CoA + NAD+ => pmet_HMR_3823  (mitochondria)
   Genes: HSD17B10 or HADH

65. (No1)
   1.5288e-07 prot_Q99714 [extracellular] + pmet_HMR_3823 [mitochondria] => 2-methylacetoacetyl-CoA [mitochondria] + H+ [mitochondria] + NADH [mitochondria]
   Genes: HSD17B10

66. (No1)
   2-methylacetoacetyl-CoA [mitochondria] + CoA [mitochondria] + 1.8769e-05 prot_P40939 [extracellular] + 1.8769e-05 prot_P42765 [extracellular] + 1.8769e-05 prot_P55084 [extracellular] => acetyl-CoA [mitochondria] + propanoyl-CoA [mitochondria]
   Genes: HADHA and HADHB and ACAA2

67. (reversible) (arm)
   2-methylacetoacetyl-CoA + H+ + NADH => pmet_HMR_3823_REV  (mitochondria)
   Genes: HSD17B10 or HADH

68. (reversible) (No1)
   5.4466e-07 prot_Q99714 [extracellular] + pmet_HMR_3823_REV [mitochondria] => (S)-3-hydroxy-2-methylbutyryl-CoA [mitochondria] + NAD+ [mitochondria]
   Genes: HSD17B10

69. (reversible) (No2)
   5.4466e-07 prot_Q16836 [extracellular] + pmet_HMR_3823_REV [mitochondria] => (S)-3-hydroxy-2-methylbutyryl-CoA [mitochondria] + NAD+ [mitochondria]
   Genes: HADH

70. (No2)
   1.5288e-07 prot_Q16836 [extracellular] + pmet_HMR_3823 [mitochondria] => 2-methylacetoacetyl-CoA [mitochondria] + H+ [mitochondria] + NADH [mitochondria]
   Genes: HADH

71. (reversible) (arm)
   tiglyl-CoA + ubiquinol => pmet_HMR_3783_REV  (mitochondria)
   Genes: ACADS or ACADSB

72. (reversible) (No1)
   6.825e-06 prot_P16219 [extracellular] + pmet_HMR_3783_REV [mitochondria] => 2-methylbutyryl-CoA [mitochondria] + ubiquinone [mitochondria]
   Genes: ACADS

73. (reversible) (No2)
   6.825e-06 prot_P45954 [extracellular] + pmet_HMR_3783_REV [mitochondria] => 2-methylbutyryl-CoA [mitochondria] + ubiquinone [mitochondria]
   Genes: ACADSB

74. (No2)
   6.825e-06 prot_P45954 [extracellular] + pmet_HMR_3783 [mitochondria] => tiglyl-CoA [mitochondria] + ubiquinol [mitochondria]
   Genes: ACADSB

75. (No1)
   2-oxo-3-methylvalerate [mitochondria] + CoA [mitochondria] + NAD+ [mitochondria] + 2.9551e-05 prot_P12694 [extracellular] + 2.9551e-05 prot_P21953 [extracellular] + 2.9551e-05 prot_Q6ZNR0 [extracellular] => 2-methylbutyryl-CoA [mitochondria] + CO2 [mitochondria] + NADH [mitochondria]
   Genes: BCKDHB and TMEM91 and BCKDHA

76. (arm)
   2-methyl-3-oxopropanoate + H2O + NAD+ => pmet_HMR_4797  (cytosol)
   Genes: ALDH3A2 or ALDH2 or ALDH1B1 or ALDH9A1 or ALDH7A1

77. (No1)
   7.9365e-05 prot_P51648 [extracellular] + pmet_HMR_4797 [cytosol] => 2 H+ [cytosol] + methylmalonate [cytosol] + NADH [cytosol]
   Genes: ALDH3A2

78. (No2)
   7.9365e-05 prot_P05091 [extracellular] + pmet_HMR_4797 [cytosol] => 2 H+ [cytosol] + methylmalonate [cytosol] + NADH [cytosol]
   Genes: ALDH2

79. (No3)
   7.9365e-05 prot_P30837 [extracellular] + pmet_HMR_4797 [cytosol] => 2 H+ [cytosol] + methylmalonate [cytosol] + NADH [cytosol]
   Genes: ALDH1B1

80. (No4)
   7.9365e-05 prot_P49189 [extracellular] + pmet_HMR_4797 [cytosol] => 2 H+ [cytosol] + methylmalonate [cytosol] + NADH [cytosol]
   Genes: ALDH9A1

81. (No5)
   7.9365e-05 prot_P49419 [extracellular] + pmet_HMR_4797 [cytosol] => 2 H+ [cytosol] + methylmalonate [cytosol] + NADH [cytosol]
   Genes: ALDH7A1

82. (No1)
   AKG [cytosol] + leucine [cytosol] + 2.2474e-07 prot_P54687 [extracellular] => 4-methyl-2-oxopentanoate [cytosol] + glutamate [cytosol]
   Genes: BCAT1

83. (No1)
   4-methyl-2-oxopentanoate [cytosol] + O2 [cytosol] + 6.6138e-11 prot_Q9BYJ1 [extracellular] => beta-hydroxy-beta-methylbutyrate [cytosol] + CO2 [cytosol]
   Genes: ALOXE3

84. (No1)
   AKG [mitochondria] + leucine [mitochondria] + 2.2474e-07 prot_O15382 [extracellular] => 4-methyl-2-oxopentanoate [mitochondria] + glutamate [mitochondria]
   Genes: BCAT2

85. (No1)
   4-methyl-2-oxopentanoate [mitochondria] + H+ [mitochondria] + lipoamide [mitochondria] + 2.9551e-05 prot_P12694 [extracellular] + 2.9551e-05 prot_P21953 [extracellular] + 2.9551e-05 prot_Q6ZNR0 [extracellular] => CO2 [mitochondria] + S-(3-methylbutanoyl)-dihydrolipoamide [mitochondria]
   Genes: BCKDHB and TMEM91 and BCKDHA

86. (No1)
   CoA [mitochondria] + S-(3-methylbutanoyl)-dihydrolipoamide [mitochondria] + 6.2749e-06 prot_P11182 [extracellular] => dihydrolipoamide [mitochondria] + isovaleryl-CoA [mitochondria]
   Genes: DBT

87. (reversible) (No1)
   isovaleryl-CoA [mitochondria] + ubiquinone [mitochondria] + 2.7778e-05 prot_P26440 [extracellular] => 3-methylcrotonyl-CoA [mitochondria] + ubiquinol [mitochondria]
   Genes: IVD

88. (No1)
   3-methylcrotonyl-CoA [mitochondria] + ubiquinol [mitochondria] + 2.7778e-05 prot_P26440 [extracellular] => isovaleryl-CoA [mitochondria] + ubiquinone [mitochondria]
   Genes: IVD

89. (No1)
   3-methylcrotonyl-CoA [mitochondria] + ATP [mitochondria] + HCO3- [mitochondria] + 6.9444e-05 prot_Q96RQ3 [extracellular] + 6.9444e-05 prot_Q9HCC0 [extracellular] => 3-methylglutaconyl-CoA [mitochondria] + ADP [mitochondria] + H+ [mitochondria] + Pi [mitochondria]
   Genes: MCCC1 and MCCC2

90. (No1)
   3-methylglutaconyl-CoA [mitochondria] + H2O [mitochondria] + 2.0129e-06 prot_Q13825 [extracellular] => HMG-CoA [mitochondria]
   Genes: AUH

91. (reversible) (No1)
   HMG-CoA [mitochondria] + 4.085e-05 prot_Q13825 [extracellular] => 3-methylglutaconyl-CoA [mitochondria] + H2O [mitochondria]
   Genes: AUH

92. (No1)
   4-methyl-2-oxopentanoate [mitochondria] + CoA [mitochondria] + NAD+ [mitochondria] + 2.9551e-05 prot_P12694 [extracellular] + 2.9551e-05 prot_P21953 [extracellular] + 2.9551e-05 prot_Q6ZNR0 [extracellular] => CO2 [mitochondria] + isovaleryl-CoA [mitochondria] + NADH [mitochondria]
   Genes: BCKDHB and TMEM91 and BCKDHA

93. (No1)
   2-methyl-3-oxopropanoate [cytosol] + H2O [cytosol] + O2 [cytosol] + 9.2593e-06 prot_Q06278 [extracellular] => H+ [cytosol] + H2O2 [cytosol] + methylmalonate [cytosol]
   Genes: AOX1

Genes: HADHA, HADHB, ACAA2, PCCB, PCCA, ACADM, MCEE, MMUT, BCAT1, BCAT2, HSD17B10, HIBADH, HADH, ALDH6A1, ALDH3A2, ALDH2, ALDH1B1, ALDH9A1, ALDH7A1, DBT, BCKDHB, TMEM91, BCKDHA, ALOXE3, MLYCD, ACADS, ACADSB, EHHADH, ECHS1, HIBCH, AOX1, IVD, MCCC1, MCCC2, AUH, ACSS2, LDHB, LDHA, UEVLD, LDHC